AGORA2 Bacillus cereus F65185: NAD metabolism
Organism: Bacillus cereus F65185
18 reactions and 29 genes.

1. L-aspartate oxidase, EC 1.4.3.16
   L-aspartate + H2O + O2 => Hydrogen peroxide + Ammonium + Oxaloacetate  (cytosol)
   Genes: BCERE0025_RS21400 or WP_001138527.1

2. L-aspartate oxidase, EC 1.4.3.16
   L-aspartate + Fumarate => H+ + Iminoaspartate + Succinate  (cytosol)

3. quinolinate synthase, EC 4.1.99.-
   Dihydroxyacetone phosphate + Iminoaspartate => 2 H2O + phosphate + quinolinate(2-)  (cytosol)
   Genes: 526989.3.645.peg

4. Nicotinate-Nucleotide Diphosphorylase (Carboxylating), EC 2.4.2.19
   2 H+ + 5-Phospho-alpha-D-ribose 1-diphosphate + quinolinate(2-) => CO2 + Nicotinate D-ribonucleotide + Diphosphate  (cytosol)
   Genes: 526989.3.644.peg

5. Nicotinate-Nucleotide Adenylyltransferase, EC 2.7.7.1, 2.7.7.18
   ATP + H+ + Nicotinate D-ribonucleotide => Deamino-NAD+ + Diphosphate  (cytosol)
   Genes: 526989.3.422.peg

6. NAD synthase (nh3), EC 6.3.1.5, 6.3.5.1
   ATP + Deamino-NAD+ + Ammonium => AMP + H+ + NAD+ + Diphosphate  (cytosol)
   Genes: 526989.3.4224.peg

7. Nicotinate-nucleotide dimethylbenzimidazole phosphoribosyltransferase, EC 2.4.2.21
   5,6-Dimethylbenzimidazole + Nicotinate D-ribonucleotide => N1-(5-Phospho-alpha-D-ribosyl)-5,6-dimethylbenzimidazole + H+ + Nicotinate  (cytosol)

8. NAPRTase, EC 2.4.2.11
   H+ + Nicotinate + 5-Phospho-alpha-D-ribose 1-diphosphate => Nicotinate D-ribonucleotide + Diphosphate  (cytosol)
   Genes: BCERE0025_RS22255 or WP_000658370.1 or WP_000150184.1 or BCERE0025_RS02810

9. Nicotinate D-Ribonucleotide Phosphohydrolase, EC 3.1.3.-, 3.1.3.5
   H2O + Nicotinate D-ribonucleotide => Nicotinate D-ribonucleoside + phosphate  (cytosol)
   Genes: BCERE0025_RS19140 or BCERE0025_RS26215

10. nucleotide phosphatase, EC 2.4.2.1
   H+ + Nicotinate + alpha-D-Ribose 1-phosphate <=> Nicotinate D-ribonucleoside + phosphate  (cytosol)
   Genes: (BCERE0025_RS19210 or BCERE0025_RS24980 or BCERE0025_RS07005) or (WP_000110710.1 or WP_001078446.1)

11. Nicotinamide-D-Ribonucleotide Amidohydrolase, EC 3.5.1.42
   H2O + NMN <=> Ammonium + Nicotinate D-ribonucleotide  (cytosol)
   Genes: WP_000768749.1 or WP_000844670.1 or BCERE0025_RS15195 or WP_000346265.1 or BCERE0025_RS13920 or BCERE0025_RS12520

12. L-aspartate oxidase, EC 1.4.3.16
   L-aspartate + O2 => Hydrogen peroxide + H+ + Iminoaspartate  (cytosol)
   Genes: 526989.3.643.peg

13. NAD Kinase, EC 2.7.1.23
   ATP + NAD+ => ADP + H+ + NADP+  (cytosol)
   Genes: BCERE0025_RS05630

14. NAD kinase (dTTP), EC 2.7.1.23
   dTTP + NAD+ => dTDP + H+ + NADP+  (cytosol)
   Genes: BCERE0025_RS05630

15. nicotinamide-nucleotide adenylyltransferase, EC 2.7.7.1, 2.7.7.18
   ATP + H+ + NMN => NAD+ + Diphosphate  (cytosol)
   Genes: BCERE0025_RS20075 or BCERE0025_RS20555

16. NMN phosphatase, EC 3.1.3.2
   ADP + H+ + NMN => ATP + N-Ribosylnicotinamide  (cytosol)
   Genes: BCERE0025_RS18060

17. Purine-Nucleoside Phosphorylase, EC 2.4.2.-, 2.4.2.1
   phosphate + N-Ribosylnicotinamide <=> H+ + Nicotinamide + alpha-D-Ribose 1-phosphate  (cytosol)
   Genes: (BCERE0025_RS07005 or BCERE0025_RS24980 or BCERE0025_RS19210) or BCERE0025_RS19210 or (WP_000110710.1 or WP_001078446.1)

18. nicotinamidase, EC 3.5.1.19
   H2O + Nicotinamide => Nicotinate + Ammonium  (cytosol)
   Genes: BCERE0025_RS10380